Robinsoniella_peoriensis_WT_SEED_model (LuisSoares/MMinte): Pyruvate metabolism
Organism: Robinsoniella peoriensis
11 reactions and 23 genes.
The model file names no subsystems; reactions are grouped by the subsystem or pathway that their identifiers have in BiGG, VMH, KEGG or MetaCyc, so a group may be only a fragment of its pathway.

1. Lactate ferricytochrome c 2 oxidoreductase (rxn00146_c0), EC 1.1.2.4
   2 Cytochrome c3+ + D-Lactate <-> Pyruvate + 2 H+ + 2 Cytochrome c2+  (cytosol_0)
   Genes: fig|180332.3.peg.4991

2. Lactate NAD oxidoreductase (rxn00500_c0), EC 1.1.1.28
   NAD + D-Lactate <-> NADH + Pyruvate + H+  (cytosol_0)
   Genes: fig|180332.3.peg.4991 or fig|180332.3.peg.4991

3. (S)-Lactate:ferricytochrome-c 2-oxidoreductase (rxn00145_c0), EC 1.1.2.3
   2 Cytochrome c3+ + L-Lactate <-> Pyruvate + 2 H+ + 2 Cytochrome c2+  (cytosol_0)
   Genes: fig|180332.3.peg.1232

4. ATP pyruvate phosphate phosphotransferase (rxn00151_c0), EC 2.7.9.1
   ATP + Phosphate + Pyruvate <-> PPi + AMP + Phosphoenolpyruvate + 2 H+  (cytosol_0)
   Genes: fig|180332.3.peg.4142

5. phosphate oxaloacetate carboxy lyase adding phosphatephosphoenolpyruvate forming (rxn00251_c0), EC 4.1.1.31
   Phosphate + Oxaloacetate + H+ <-> H2O + CO2 + Phosphoenolpyruvate  (cytosol_0)
   Genes: fig|180332.3.peg.2695

6. Acetyl-CoA:formate C-acetyltransferase (rxn00157_c0), EC 2.3.1.54
   Acetyl-CoA + Formate <-> CoA + Pyruvate  (cytosol_0)
   Genes: (fig|180332.3.peg.2248 or fig|180332.3.peg.4674 or fig|180332.3.peg.5572 or fig|180332.3.peg.4000 or fig|180332.3.peg.3999) or (fig|180332.3.peg.4673 or fig|180332.3.peg.4001 or fig|180332.3.peg.5571 or fig|180332.3.peg.2247)

7. oxaloacetate carboxy lyase pyruvate forming (rxn00162_c0), EC 1.1.1.38, 1.1.1.40, 4.1.1.112
   Oxaloacetate + H+ -> CO2 + Pyruvate  (cytosol_0)
   Genes: fig|180332.3.peg.4907 or fig|180332.3.peg.4908

8. diphosphate acetate phosphotransferase (rxn00230_c0), EC 2.7.2.12
   PPi + Acetate <-> Phosphate + Acetylphosphate  (cytosol_0)
   Genes: fig|180332.3.peg.92

9. (S)-Malate:NADP+ oxidoreductase(oxaloacetate-decarboxylating) (rxn00161_c0), EC 1.1.1.40
   NADP + L-Malate -> NADPH + CO2 + Pyruvate  (cytosol_0)
   Genes: fig|180332.3.peg.1233

10. S lactate acetaldehyde lyase formate forming (rxn00542_c0), EC 4.1.2.36
   L-Lactate <-> Formate + Acetaldehyde  (cytosol_0)
   Genes: fig|180332.3.peg.2250 or fig|180332.3.peg.5888 or fig|180332.3.peg.4755 or fig|180332.3.peg.194

11. S Lactoylglutathione methylglyoxal lyase isomerizing (rxn01834_c0), EC 4.4.1.5
   (R)-S-Lactoylglutathione <-> GSH + 2-Oxopropanal  (cytosol_0)
   Genes: fig|180332.3.peg.1636 or fig|180332.3.peg.4520

Genes: fig|180332.3.peg.4991, fig|180332.3.peg.2695, fig|180332.3.peg.4907, fig|180332.3.peg.4908, fig|180332.3.peg.1232, fig|180332.3.peg.4142, fig|180332.3.peg.92, fig|180332.3.peg.1233, fig|180332.3.peg.2250, fig|180332.3.peg.5888, fig|180332.3.peg.4755, fig|180332.3.peg.194, fig|180332.3.peg.2248, fig|180332.3.peg.4674, fig|180332.3.peg.5572, fig|180332.3.peg.4000, fig|180332.3.peg.3999, fig|180332.3.peg.4673, fig|180332.3.peg.4001, fig|180332.3.peg.5571, fig|180332.3.peg.2247, fig|180332.3.peg.1636, fig|180332.3.peg.4520